One subsystem of KBase model GCF_000018145.1, a genome-scale metabolic model of Dinoroseobacter shibae DFL 12 = DSM 16493: 3 reactions and 2 genes.
The model file names no subsystems; reactions are grouped by the subsystem or pathway that their identifiers have in BiGG, VMH, KEGG or MetaCyc, so a group may be only a fragment of its pathway.

- APS + trdrd -> AMP + H+ + Sulfite + trdox in the cytosol. AMP,sulfite:thioredoxin-disulfide oxidoreductase(adenosine-5'-phosphosulfate-forming) (EC 1.8.4.10), encoded by DSHI_RS05885. KEGG R07176.
- 3 H2O + 3 NADP + H2S <-> 3 NADPH + 3 H+ + Sulfite in the cytosol. hydrogen-sulfide:NADP+ oxidoreductase (EC 1.8.1.2, 1.8.2.2), encoded by DSHI_RS05890. KEGG R00858.
- 3-phosphoadenylylsulfate + trdrd -> Adenosine 3-5-bisphosphate + H+ + Sulfite + trdox in the cytosol. adenosine 3',5'-bisphosphate,sulfite:oxidized-thioredoxin oxidoreductase (3'-phosphoadenosine-5'-phosphosulfate -forming) (EC 1.8.4.8), encoded by DSHI_RS05885. KEGG R02021.

Genes: DSHI_RS05885, DSHI_RS05890

Subsystem: Sulfur metabolism